Cardiolipin Biosynthesis CL(14:0/14:0/i-18:0/25:0) (SMP0273684)

Organism: Mus musculus
Category: Metabolite Pathway / Metabolic

Summary:
Cardiolipin (CL) is an important component of the inner mitochondrial membrane where it constitutes about 20% of the total lipid composition. It is essential for the optimal function of numerous enzymes that are involved in mitochondrial energy metabolism (Wikipedia). Cardiolipin biosynthesis occurs mainly in the mitochondria, but there also exists an alternative synthesis route for CDP-diacylglycerol that takes place in the endoplasmic reticulum. This second route may supplement this pathway. All membrane-localized enzymes are coloured dark green in the image. First, dihydroxyacetone phosphate (or glycerone phosphate) from glycolysis is used by the cytosolic enzyme glycerol-3-phosphate dehydrogenase [NAD(+)] to synthesize sn-glycerol 3-phosphate. Second, the mitochondrial outer membrane enzyme glycerol-3-phosphate acyltransferase esterifies an acyl-group to the sn-1 position of sn-glycerol 3-phosphate to form 1-acyl-sn-glycerol 3-phosphate (lysophosphatidic acid or LPA). Third, the enzyme 1-acyl-sn-glycerol-3-phosphate acyltransferase converts LPA into phosphatidic acid (PA or 1,2-diacyl-sn-glycerol 3-phosphate) by esterifying an acyl-group to the sn-2 position of the glycerol backbone. PA is then transferred to the inner mitochondrial membrane to continue cardiolipin synthesis. Fourth, magnesium-dependent phosphatidate cytidylyltransferase catalyzes the conversion of PA into CDP-diacylglycerol. Fifth, CDP-diacylglycerol--glycerol-3-phosphate 3-phosphatidyltransferase synthesizes phosphatidylglycerophosphate (PGP). Sixth, phosphatidylglycerophosphatase and protein-tyrosine phosphatase dephosphorylates PGP to form phosphatidylglycerol (PG). Last, cardiolipin synthase catalyzes the synthesis of cardiolipin by transferring a phosphatidyl group from a second CDP-diacylglycerol to PG. It requires a divalent metal cation cofactor.

References:
PMID 3027100, PMID 3755721, PMID 3015943, PMID 1721057, PMID 16682971, PMID 16141072